A KEGG organism pathway
Organism: Shewanella sp. Pdp11 (Prokaryotes > Bacteria > other Gammaproteobacteria > Shewanella)
Genes are placed on KEGG's reference pathway by orthology. The organism may not use every step.
Only part of this genome's gene assignments is listed here.

Reaction sequence 1 (genes listed for only part of it):
1. D-Fructose 6-phosphate => D-Glucosamine 6-phosphate. Reaction R00768.
2. D-Glucosamine 6-phosphate => alpha-D-Glucosamine 1-phosphate. Reaction R02060.
3. alpha-D-Glucosamine 1-phosphate => N-Acetyl-alpha-D-glucosamine 1-phosphate. Acetyl-CoA + alpha-D-Glucosamine 1-phosphate <=> CoA + N-Acetyl-alpha-D-glucosamine 1-phosphate (R05332, EC 2.3.1.157). Catalysed by bifunctional UDP-N-acetylglucosamine pyrophosphorylase / glucosamine-1-phosphate N-acetyltransferase: glmU (AYJ58_02870).
4. N-Acetyl-alpha-D-glucosamine 1-phosphate => UDP-N-acetyl-alpha-D-glucosamine. UTP + N-Acetyl-alpha-D-glucosamine 1-phosphate <=> Diphosphate + UDP-N-acetyl-alpha-D-glucosamine (R00416, EC 2.7.7.23). Catalysed by bifunctional UDP-N-acetylglucosamine pyrophosphorylase / glucosamine-1-phosphate N-acetyltransferase: glmU.

Further reactions:
  Sedoheptulose 7-phosphate <=> D-glycero-beta-D-manno-Heptose 7-phosphate (R05645, EC 5.3.1.28). Catalysed by D-sedoheptulose 7-phosphate isomerase: AYJ58_04140.
  Sedoheptulose 7-phosphate <=> D-glycero-alpha-D-manno-Heptose 7-phosphate (R09769, EC 5.3.1.28). Catalysed by D-sedoheptulose 7-phosphate isomerase: AYJ58_04140.
  N-Acetylmuramic acid 6-phosphate => N-Acetylmuramate. N-Acetylmuramic acid 6-phosphate + H2O <=> N-Acetylmuramate + Orthophosphate (R11785, EC 3.1.3.105). Catalysed by N-acetyl-D-muramate 6-phosphate phosphatase: AYJ58_13725.
  D-Glucose 1-phosphate => ADP-glucose. ATP + D-Glucose 1-phosphate <=> Diphosphate + ADP-glucose (R00948, EC 2.7.7.27). Catalysed by glucose-1-phosphate adenylyltransferase: glgC (AYJ58_17525).
  D-Fructose => D-Fructose 6-phosphate. ATP + D-Fructose <=> ADP + D-Fructose 6-phosphate (R00760, EC 2.7.1.4). Catalysed by fructokinase: AYJ58_08525.

Name of this pathway: Biosynthesis of nucleotide sugars - Shewanella sp. Pdp11
KEGG pathway shep01250
Class: Pathway map

Modules complete in this genome:
  UDP-GlcNAc biosynthesis, prokaryotes, Fru-6P => UDP-GlcNAc (M00909)
  UDP-MurNAc biosynthesis, Fru-6P => UDP-MurNAc (M00995)
  UDP-MurNAc biosynthesis, anhMurNAc => UDP-MurNAc (M00996)
